A KEGG organism pathway
Organism: Helicobacter pylori BM012A (Prokaryotes > Bacteria > Campylobacterota > Helicobacter)
Derived from the reference map by orthology, which does not show that the pathway is active here.

Reaction sequence 1:
Step 1: L-Serine => O-Acetyl-L-serine. L-Serine + Acetyl-CoA <=> O-Acetyl-L-serine + CoA (R00586, EC 2.3.1.30). Catalysed by serine O-acetyltransferase: U063_0136.
Step 2: O-Acetyl-L-serine + Hydrogen sulfide => L-Cysteine. O-Acetyl-L-serine + Hydrogen sulfide <=> L-Cysteine + Acetate (R00897, EC 2.5.1.47). Catalysed by cysteine synthase: U063_0450.

This pathway is Sulfur metabolism - Helicobacter pylori BM012A.
KEGG pathway heb00920
Class: Metabolism > Energy metabolism

Modules complete in this genome:
* Cysteine biosynthesis, serine => cysteine (M00021)
